# Terpenoid backbone biosynthesis - Yersinia pestis Antiqua (biovar Antiqua)
KEGG pathway ypa00900
Organism: Yersinia pestis Antiqua (biovar Antiqua) (Prokaryotes > Bacteria > Enterobacteria > Yersinia)
Derived from the reference map by orthology, which does not show that the pathway is active here.
Class: Metabolism > Metabolism of terpenoids and polyketides

Terpenoids, also known as isoprenoids, are a large class of natural products consisting of isoprene (C5) units. There are two biosynthetic pathways, the mevalonate pathway and the non-mevalonate pathway or the MEP/DOXP pathway, for the terpenoid building blocks: isopentenyl diphosphate (IPP) and dimethylallyl diphosphate (DMAPP). The action of prenyltransferases then generates higher-order building blocks: geranyl diphosphate (GPP), farsenyl diphosphate (FPP), and geranylgeranyl diphosphate (GGPP), which are the precursors of monoterpenoids (C10), sesquiterpenoids (C15), and diterpenoids (C20), respectively. Condensation of these building blocks gives rise to the precursors of sterols (C30) and carotenoids (C40). The MEP/DOXP pathway is absent in higher animals and fungi, but in green plants the MEP/DOXP and mevalonate pathways co-exist in separate cellular compartments. The MEP/DOXP pathway, operating in the plastids, is responsible for the formation of essential oil monoterpenes and linalyl acetate, some sesquiterpenes, diterpenes, and carotenoids and phytol. The mevalonate pathway, operating in the cytosol, gives rise to triterpenes, sterols, and most sesquiterpenes.

C5 isoprenoid biosynthesis, non-mevalonate pathway (module M00096, partly present):
1. D-Glyceraldehyde 3-phosphate + Pyruvate <=> 1-Deoxy-D-xylulose 5-phosphate. Pyruvate + D-Glyceraldehyde 3-phosphate <=> 1-Deoxy-D-xylulose 5-phosphate + CO2 (R05636, EC 2.2.1.7). Catalysed by 1-deoxy-D-xylulose-5-phosphate synthase: YPA_2671.
2. 1-Deoxy-D-xylulose 5-phosphate => 2-C-Methyl-D-erythritol 4-phosphate. 2-C-Methyl-D-erythritol 4-phosphate + NADP+ <=> 1-Deoxy-D-xylulose 5-phosphate + NADPH + H+ (R05688, EC 1.1.1.267). Catalysed by 1-deoxy-D-xylulose-5-phosphate reductoisomerase: YPA_0524.
3. 2-C-Methyl-D-erythritol 4-phosphate => 4-(Cytidine 5'-diphospho)-2-C-methyl-D-erythritol. 2-C-Methyl-D-erythritol 4-phosphate + CTP <=> 4-(Cytidine 5'-diphospho)-2-C-methyl-D-erythritol + Diphosphate (R05633, EC 2.7.7.60). Catalysed by 2-C-methyl-D-erythritol 4-phosphate cytidylyltransferase: YPA_2782.
4. 4-(Cytidine 5'-diphospho)-2-C-methyl-D-erythritol => 2-Phospho-4-(cytidine 5'-diphospho)-2-C-methyl-D-erythritol. 4-(Cytidine 5'-diphospho)-2-C-methyl-D-erythritol + ATP <=> 2-Phospho-4-(cytidine 5'-diphospho)-2-C-methyl-D-erythritol + ADP (R05634, EC 2.7.1.148). Catalysed by 4-diphosphocytidyl-2-C-methyl-D-erythritol kinase: YPA_1398.
5. 2-Phospho-4-(cytidine 5'-diphospho)-2-C-methyl-D-erythritol => 2-C-Methyl-D-erythritol 2,4-cyclodiphosphate. 2-Phospho-4-(cytidine 5'-diphospho)-2-C-methyl-D-erythritol <=> 2-C-Methyl-D-erythritol 2,4-cyclodiphosphate + CMP (R05637, EC 4.6.1.12). Catalysed by 2-C-methyl-D-erythritol 2,4-cyclodiphosphate synthase: YPA_2783.
6. 2-C-Methyl-D-erythritol 2,4-cyclodiphosphate => 1-Hydroxy-2-methyl-2-butenyl 4-diphosphate. 2-C-Methyl-D-erythritol 2,4-cyclodiphosphate + 2 Reduced ferredoxin <=> 1-Hydroxy-2-methyl-2-butenyl 4-diphosphate + H2O + 2 Oxidized ferredoxin (R08689, EC 1.17.7.1). Catalysed by (E)-4-hydroxy-3-methylbut-2-enyl-diphosphate synthase: YPA_2319. Alternatively: 1-Hydroxy-2-methyl-2-butenyl 4-diphosphate + H2O + Oxidized flavodoxin <=> 2-C-Methyl-D-erythritol 2,4-cyclodiphosphate + Reduced flavodoxin (R10859, EC 1.17.7.3). Catalysed by (E)-4-hydroxy-3-methylbut-2-enyl-diphosphate synthase: YPA_2319.
7. 1-Hydroxy-2-methyl-2-butenyl 4-diphosphate => Isopentenyl diphosphate. 1-Hydroxy-2-methyl-2-butenyl 4-diphosphate + 2 Reduced ferredoxin + 2 H+ <=> Isopentenyl diphosphate + 2 Oxidized ferredoxin + H2O (R05884, EC 1.17.7.4). Catalysed by 4-hydroxy-3-methylbut-2-en-1-yl diphosphate reductase: YPA_4071.
8. Isopentenyl diphosphate <=> Dimethylallyl diphosphate. Reaction R01123. No gene is listed for this step.

C10-C20 isoprenoid biosynthesis, bacteria (module M00364, partly present):
1. Dimethylallyl diphosphate + Isopentenyl diphosphate => Geranyl diphosphate. Dimethylallyl diphosphate + Isopentenyl diphosphate <=> Diphosphate + Geranyl diphosphate (R01658, EC 2.5.1.1). Catalysed by farnesyl diphosphate synthase: YPA_2670.
2. Geranyl diphosphate + Isopentenyl diphosphate => trans,trans-Farnesyl diphosphate. Geranyl diphosphate + Isopentenyl diphosphate <=> Diphosphate + trans,trans-Farnesyl diphosphate (R02003, EC 2.5.1.10). Catalysed by farnesyl diphosphate synthase: YPA_2670.
3. trans,trans-Farnesyl diphosphate + Isopentenyl diphosphate => Geranylgeranyl diphosphate. Reaction R02061. No gene is listed for this step.

Further reactions:
- Acetoacetyl-CoA + Acetyl-CoA => (S)-3-Hydroxy-3-methylglutaryl-CoA. (S)-3-Hydroxy-3-methylglutaryl-CoA + CoA <=> Acetyl-CoA + H2O + Acetoacetyl-CoA (R01978, EC 2.3.3.10). Catalysed by hydroxymethylglutaryl-CoA synthase: YPA_0750.
- trans-Anhydromevalonate 5-phosphate => Isopentenyl phosphate. trans-Anhydromevalonate 5-phosphate <=> Isopentenyl phosphate + CO2 (R12895, EC 4.1.1.126). Catalysed by flavin prenyltransferase: YPA_2071.
- 1-Hydroxy-2-methyl-2-butenyl 4-diphosphate => Dimethylallyl diphosphate. Dimethylallyl diphosphate + 2 Oxidized ferredoxin + H2O <=> 1-Hydroxy-2-methyl-2-butenyl 4-diphosphate + 2 Reduced ferredoxin + 2 H+ (R08210, EC 1.17.7.4). Catalysed by 4-hydroxy-3-methylbut-2-en-1-yl diphosphate reductase: YPA_4071.
- trans,trans-Farnesyl diphosphate => di-trans,poly-cis-Undecaprenyl diphosphate. trans,trans-Farnesyl diphosphate + 8 Isopentenyl diphosphate <=> di-trans,poly-cis-Undecaprenyl diphosphate + 8 Diphosphate (R06447, EC 2.5.1.31). Catalysed by undecaprenyl diphosphate synthase: YPA_0525.
- trans,trans-Farnesyl diphosphate => all-trans-Octaprenyl diphosphate. trans,trans-Farnesyl diphosphate + 5 Isopentenyl diphosphate <=> all-trans-Octaprenyl diphosphate + 5 Diphosphate (R09248, EC 2.5.1.90). Catalysed by octaprenyl-diphosphate synthase: YPA_0063.
